# Nucleotide metabolism - Embleya australiensis MST-111070
KEGG pathway eaus01232
Organism: Embleya australiensis MST-111070
The steps and any description are KEGG's general ones. This genome's genes are matched to them by orthology.
Only part of this genome's gene assignments is listed here.
Class: Pathway map

[Reactions]
- Xanthosine 5'-phosphate => GMP. ATP + Xanthosine 5'-phosphate + Ammonia <=> AMP + Diphosphate + GMP (R01230, EC 6.3.5.2). Catalysed by GMP synthase (glutamine-hydrolysing): guaA (ACMXN5_20085).
- Xanthosine 5'-phosphate => GMP. ATP + Xanthosine 5'-phosphate + L-Glutamine + H2O <=> AMP + Diphosphate + GMP + L-Glutamate (R01231, EC 6.3.5.2). Catalysed by GMP synthase (glutamine-hydrolysing): guaA.
- Hypoxanthine => IMP. IMP + Diphosphate <=> Hypoxanthine + 5-Phospho-alpha-D-ribose 1-diphosphate (R01132, EC 2.4.2.8). Catalysed by hypoxanthine phosphoribosyltransferase: hpt (ACMXN5_14630).
- Guanine => GMP. GMP + Diphosphate <=> Guanine + 5-Phospho-alpha-D-ribose 1-diphosphate (R01229, EC 2.4.2.8). Catalysed by hypoxanthine phosphoribosyltransferase: hpt.
- dCTP => dUTP. dCTP + H2O <=> dUTP + Ammonia (R02325, EC 3.5.4.13). Catalysed by dCTP deaminase: dcd (ACMXN5_16960).
- Xanthine => Xanthosine 5'-phosphate. Xanthosine 5'-phosphate + Diphosphate <=> Xanthine + 5-Phospho-alpha-D-ribose 1-diphosphate (R02142, EC 2.4.2.8). Catalysed by hypoxanthine phosphoribosyltransferase: hpt.
